model_Lplantarum_sampler (BioSystemsUM/merlinv4_paper): Metabolic pathways (part 3 of 4)
Organism: Lactiplantibacillus plantarum WCFS1
581 reactions and 442 genes.

281. 7,8-Dihydroneopterin 3'-triphosphate + H2O <=> 6-Carboxy-5,6,7,8-tetrahydropterin + Acetaldehyde + Triphosphate (R09959__in), EC 4.1.2.50
   H2O + 7,8-Dihydroneopterin 3'-triphosphate ⇌ 6-Carboxy-5,6,7,8-tetrahydropterin + Triphosphate + Acetaldehyde  (inside)
   Genes: lp_0052

282. Ethanol + NAD+ <=> Acetaldehyde + NADH + H+ (R00754__in), EC 1.1.1.71, 1.1.1.1
   NAD+ + Ethanol ⇌ H+ + Acetaldehyde + NADH  (inside)
   Genes: lp_0329 or lp_3662

283. Indoleglycerol phosphate <=> Indole + D-Glyceraldehyde 3-phosphate (R02340__in), EC 4.1.2.8, 4.2.1.20
   Indoleglycerol phosphate ⇌ Indole + D-Glyceraldehyde 3-phosphate  (inside)
   Genes: lp_1658 or lp_1657

284. D-Glyceraldehyde 3-phosphate + Orthophosphate + NAD+ <=> 3-Phospho-D-glyceroyl phosphate + NADH + H+ (R01061__in), EC 1.2.1.59, 1.2.1.12
   NAD+ + Orthophosphate + D-Glyceraldehyde 3-phosphate ⇌ H+ + NADH + 3-Phospho-D-glyceroyl phosphate  (inside)
   Genes: lp_0789

285. ATP + 3-Phospho-D-glycerate <=> ADP + 3-Phospho-D-glyceroyl phosphate (R01512__in), EC 2.7.2.3
   ATP + 3-Phospho-D-glycerate ⇌ ADP + 3-Phospho-D-glyceroyl phosphate  (inside)
   Genes: lp_0790

286. 7,8-Dihydroneopterin <=> Glycolaldehyde + 6-(Hydroxymethyl)-7,8-dihydropterin (R03504__in), EC 4.1.2.25
   7,8-Dihydroneopterin ⇌ Glycolaldehyde + 6-(Hydroxymethyl)-7,8-dihydropterin  (inside)
   Genes: lp_3299

287. ATP + 6-(Hydroxymethyl)-7,8-dihydropterin <=> AMP + 6-Hydroxymethyl-7,8-dihydropterin diphosphate (R03503__in), EC 2.7.6.3
   ATP + 6-(Hydroxymethyl)-7,8-dihydropterin ⇌ AMP + 6-Hydroxymethyl-7,8-dihydropterin diphosphate  (inside)
   Genes: lp_3298

288. 6-Hydroxymethyl-7,8-dihydropterin diphosphate + 4-Aminobenzoate <=> Diphosphate + Dihydropteroate (R03067__in), EC 2.5.1.15
   6-Hydroxymethyl-7,8-dihydropterin diphosphate + 4-Aminobenzoate ⇌ Diphosphate + Dihydropteroate  (inside)
   Genes: lp_3294

289. 6-(Hydroxymethyl)-7,8-dihydropterin + 4-Aminobenzoate <=> Dihydropteroate + H2O (R03066__in), EC 2.5.1.15
   6-(Hydroxymethyl)-7,8-dihydropterin + 4-Aminobenzoate ⇌ H2O + Dihydropteroate  (inside)
   Genes: lp_3294

290. L-Serine <=> Dehydroalanine + H2O (R00590__in), EC 4.3.1.17
   L-Serine ⇌ H2O + Dehydroalanine  (inside)
   Genes: lp_0505 or lp_0506

291. L-Serine + Acetyl-CoA <=> O-Acetyl-L-serine + CoA (R00586__in), EC 2.3.1.30
   L-Serine + Acetyl-CoA ⇌ O-Acetyl-L-serine + CoA  (inside)
   Genes: lp_0254

292. IMP + H2O <=> 1-(5'-Phosphoribosyl)-5-formamido-4-imidazolecarboxamide (R01127__in), EC 3.5.4.10
   H2O + IMP ⇌ 1-(5'-Phosphoribosyl)-5-formamido-4-imidazolecarboxamide  (inside)
   Genes: lp_2720

293. 5-Methyltetrahydrofolate + NAD+ <=> 5,10-Methylenetetrahydrofolate + NADH + H+ (R07168__in), EC 1.5.1.20
   NAD+ + 5-Methyltetrahydrofolate ⇌ H+ + NADH + 5,10-Methylenetetrahydrofolate  (inside)
   Genes: lp_1374

294. 5-Methyltetrahydrofolate + NADP+ <=> 5,10-Methylenetetrahydrofolate + NADPH + H+ (R01224__in), EC 1.5.1.20
   NADP+ + 5-Methyltetrahydrofolate ⇌ H+ + NADPH + 5,10-Methylenetetrahydrofolate  (inside)
   Genes: lp_1374

295. O-Succinyl-L-homoserine + Hydrogen sulfide <=> L-Homocysteine + Succinate (R01288__in), EC 2.5.1.48
   Hydrogen sulfide + O-Succinyl-L-homoserine ⇌ Succinate + L-Homocysteine  (inside)
   Genes: lp_0255

296. O-Succinyl-L-homoserine + L-Selenocysteine <=> L-Selenocystathionine + Succinate (R04946__in), EC 2.5.1.48
   O-Succinyl-L-homoserine + L-Selenocysteine ⇌ Succinate + L-Selenocystathionine  (inside)
   Genes: lp_0255

297. Succinate semialdehyde + NADP+ + H2O <=> Succinate + NADPH + H+ (R00714__in), EC 1.2.1.79, 1.2.1.16
   H2O + NADP+ + Succinate semialdehyde ⇌ H+ + Succinate + NADPH  (inside)
   Genes: lp_3092

298. O-Succinyl-L-homoserine + H2O <=> 2-Oxobutanoate + Succinate + Ammonia (R00999__in), EC 2.5.1.48
   H2O + O-Succinyl-L-homoserine ⇌ 2-Oxobutanoate + Ammonia + Succinate  (inside)
   Genes: lp_0255

299. O-Phosphorylhomoserine + L-Selenocysteine <=> L-Selenocystathionine + Orthophosphate (R04944__in), EC 2.5.1.48
   O-Phosphorylhomoserine + L-Selenocysteine ⇌ L-Selenocystathionine + Orthophosphate  (inside)
   Genes: lp_0255

300. S-Ribosyl-L-homocysteine <=> (S)-4,5-Dihydroxypentane-2,3-dione + L-Homocysteine (R01291__in), EC 4.4.1.21
   S-Ribosyl-L-homocysteine ⇌ L-Homocysteine + (S)-4,5-Dihydroxypentane-2,3-dione  (inside)
   Genes: lp_0774

301. S-Adenosyl-L-methionine + L-Homocysteine <=> S-Adenosyl-L-homocysteine + L-Methionine (R00650__in), EC 2.1.1.10
   S-Adenosyl-L-methionine + L-Homocysteine ⇌ L-Methionine + S-Adenosyl-L-homocysteine  (inside)
   Genes: lp_1298 or lp_1374

302. Demethylmenaquinol + S-Adenosyl-L-methionine <=> Menaquinol + S-Adenosyl-L-homocysteine (R09736__in), EC 2.1.1.163
   S-Adenosyl-L-methionine + Demethylmenaquinol ⇌ Menaquinol + S-Adenosyl-L-homocysteine  (inside)
   Genes: lp_3431

303. Menaquinone + H+ + NADH <=> Menaquinol + NAD+ (R02964__in), EC 1.6.5.2
   Menaquinone + H+ + NADH ⇌ NAD+ + Menaquinol  (inside)
   Genes: lp_3236 or lp_0244

304. Orthophosphate + Diphosphate + S-Adenosyl-L-methionine <=> ATP + L-Methionine + H2O (R00177__in), EC 2.5.1.6
   Diphosphate + S-Adenosyl-L-methionine + Orthophosphate ⇌ H2O + L-Methionine + ATP  (inside)
   Genes: lp_1301

305. 5-Methyltetrahydropteroyltri-L-glutamate + L-Homocysteine <=> Tetrahydropteroyltri-L-glutamate + L-Methionine (R04405__in), EC 2.1.1.14
   L-Homocysteine + 5-Methyltetrahydropteroyltri-L-glutamate ⇌ L-Methionine + Tetrahydropteroyltri-L-glutamate  (inside)
   Genes: lp_1375

306. Selenohomocysteine + 5-Methyltetrahydropteroyltri-L-glutamate <=> L-Selenomethionine + Tetrahydropteroyltri-L-glutamate (R09365__in), EC 2.1.1.13, 2.1.1.14
   Selenohomocysteine + 5-Methyltetrahydropteroyltri-L-glutamate ⇌ L-Selenomethionine + Tetrahydropteroyltri-L-glutamate  (inside)
   Genes: lp_1375

307. ATP + L-Selenomethionine + tRNA(Met) <=> AMP + Diphosphate + Selenomethionyl-tRNA(Met) (R04773__in), EC 6.1.1.10
   L-Selenomethionine + ATP + tRNA(Met) ⇌ Diphosphate + AMP + Selenomethionyl-tRNA(Met)  (inside)
   Genes: lp_0454

308. Anthranilate + FADH2 + Oxygen <=> 3-Hydroxyanthranilate + FAD + H2O (R09517__in), EC 1.14.14.8
   Oxygen + Anthranilate + FADH2 ⇌ H2O + FAD + 3-Hydroxyanthranilate  (inside)
   Genes: lp_0070

309. 2 3-Hydroxyanthranilate + 4 Oxygen <=> Cinnavalininate + 2 Superoxide + 2 Hydrogen peroxide + 2 H+ (R02670__in), EC 1.11.1.21, 1.11.1.6
   4 Oxygen + 2 3-Hydroxyanthranilate ⇌ 2 H+ + 2 Superoxide + Cinnavalininate + 2 Hydrogen peroxide  (inside)
   Genes: lp_3578

310. ATP + dAMP <=> ADP + dADP (R01547__in), EC 2.7.4.3, 2.7.4.11
   ATP + dAMP ⇌ ADP + dADP  (inside)
   Genes: lp_1058

311. dATP + Cytidine <=> dADP + CMP (R01548__in), EC 2.7.1.48
   dATP + Cytidine ⇌ CMP + dADP  (inside)
   Genes: lp_1562

312. dATP + Uridine <=> dADP + UMP (R01549__in), EC 2.7.1.48
   Uridine + dATP ⇌ dADP + UMP  (inside)
   Genes: lp_1562

313. Formamidopyrimidine nucleoside triphosphate + H2O <=> 2,5-Diaminopyrimidine nucleoside triphosphate + Formate (R05046__in), EC 3.5.4.16
   H2O + Formamidopyrimidine nucleoside triphosphate ⇌ 2,5-Diaminopyrimidine nucleoside triphosphate + Formate  (inside)
   Genes: lp_3297

314. GTP + Formate <=> dGTP + CO2 + H2O (R11633__in), EC 1.1.98.6
   GTP + Formate ⇌ H2O + dGTP + CO2  (inside)
   Genes: lp_2932

315. dGTP + Cytidine <=> dGDP + CMP (R02091__in), EC 2.7.1.48
   dGTP + Cytidine ⇌ CMP + dGDP  (inside)
   Genes: lp_1562

316. ATP + dGDP <=> ADP + dGTP (R01857__in), EC 2.7.4.6
   ATP + dGDP ⇌ ADP + dGTP  (inside)
   Genes: lp_0242

317. ATP + dGMP <=> ADP + dGDP (R02090__in), EC 2.7.4.8, 2.7.4.12
   dGMP + ATP ⇌ ADP + dGDP  (inside)
   Genes: lp_1612 or lp_0866

318. GTP + 3 H2O <=> Formate + 2,5-Diamino-6-(5-phospho-D-ribosylamino)pyrimidin-4(3H)-one + Diphosphate (R00425__in), EC 3.5.4.25
   3 H2O + GTP ⇌ Diphosphate + Formate + 2,5-Diamino-6-(5-phospho-D-ribosylamino)pyrimidin-4(3H)-one  (inside)
   Genes: lp_1437

319. 2,5-Diaminopyrimidine nucleoside triphosphate <=> 2,5-Diamino-6-(5'-triphosphoryl-3',4'-trihydroxy-2'-oxopentyl)-amino-4-oxopyrimidine (R05048__in), EC 3.5.4.16
   2,5-Diaminopyrimidine nucleoside triphosphate ⇌ 2,5-Diamino-6-(5'-triphosphoryl-3',4'-trihydroxy-2'-oxopentyl)-amino-4-oxopyrimidine  (inside)
   Genes: lp_3297

320. 7,8-Dihydroneopterin 3'-triphosphate + H2O <=> 2,5-Diamino-6-(5'-triphosphoryl-3',4'-trihydroxy-2'-oxopentyl)-amino-4-oxopyrimidine (R04639__in), EC 3.5.4.16
   H2O + 7,8-Dihydroneopterin 3'-triphosphate ⇌ 2,5-Diamino-6-(5'-triphosphoryl-3',4'-trihydroxy-2'-oxopentyl)-amino-4-oxopyrimidine  (inside)
   Genes: lp_3297

321. Propanoyl-CoA + Orthophosphate <=> Propanoyl phosphate + CoA (R00921__in), EC 2.3.1.222, 2.3.1.8
   Propanoyl-CoA + Orthophosphate ⇌ Propanoyl phosphate + CoA  (inside)
   Genes: lp_0807

322. ATP + Propanoate <=> ADP + Propanoyl phosphate (R01353__in), EC 2.7.2.1, 2.7.2.15
   ATP + Propanoate ⇌ ADP + Propanoyl phosphate  (inside)
   Genes: lp_2242 or lp_0310 or lp_0210

323. 3-Phospho-D-glycerate + NAD+ <=> 3-Phosphonooxypyruvate + NADH + H+ (R01513__in), EC 1.1.1.95
   NAD+ + 3-Phospho-D-glycerate ⇌ 3-Phosphonooxypyruvate + H+ + NADH  (inside)
   Genes: lp_0203

324. 4-Methyl-2-oxopentanoate + CO2 <=> (2S)-2-Isopropyl-3-oxosuccinate (R01652__in), EC 1.1.1.85
   4-Methyl-2-oxopentanoate + CO2 ⇌ (2S)-2-Isopropyl-3-oxosuccinate  (inside)

325. (S)-Malate + NAD+ <=> Oxaloacetate + NADH + H+ (R00342__in), EC 1.1.1.37, 1.1.1.299
   NAD+ + (S)-Malate ⇌ H+ + NADH + Oxaloacetate  (inside)
   Genes: lp_3150 or lp_1082

326. (R,R)-Tartaric acid <=> Oxaloacetate + H2O (R00339__in), EC 4.2.1.32
   (R,R)-Tartaric acid ⇌ H2O + Oxaloacetate  (inside)
   Genes: lp_1089 or lp_1090

327. (3S)-Citryl-CoA <=> Acetyl-CoA + Oxaloacetate (R00354__in), EC 4.1.3.34
   (3S)-Citryl-CoA ⇌ Oxaloacetate + Acetyl-CoA  (inside)
   Genes: lp_1108

328. (S)-3-Hydroxy-3-methylglutaryl-CoA + CoA <=> Acetyl-CoA + H2O + Acetoacetyl-CoA (R01978__in), EC 2.3.3.10
   (S)-3-Hydroxy-3-methylglutaryl-CoA + CoA ⇌ H2O + Acetoacetyl-CoA + Acetyl-CoA  (inside)
   Genes: lp_2067

329. Carbamoyl phosphate + L-Aspartate <=> Orthophosphate + N-Carbamoyl-L-aspartate (R01397__in), EC 2.1.3.2
   L-Aspartate + Carbamoyl phosphate ⇌ N-Carbamoyl-L-aspartate + Orthophosphate  (inside)
   Genes: lp_2703

330. (S)-Dihydroorotate + H2O <=> N-Carbamoyl-L-aspartate (R01993__in), EC 3.5.2.3
   (S)-Dihydroorotate + H2O ⇌ N-Carbamoyl-L-aspartate  (inside)
   Genes: lp_2702

331. ATP + Carbamate <=> ADP + Carbamoyl phosphate (R01395__in), EC 2.7.2.2, 6.3.5.5
   ATP + Carbamate ⇌ Carbamoyl phosphate + ADP  (inside)
   Genes: lp_0526 or lp_1783 or lp_1784 or lp_0527 or lp_2701 or lp_2700

332. D-erythro-1-(Imidazol-4-yl)glycerol 3-phosphate <=> 3-(Imidazol-4-yl)-2-oxopropyl phosphate + H2O (R03457__in), EC 4.2.1.19
   D-erythro-1-(Imidazol-4-yl)glycerol 3-phosphate ⇌ H2O + 3-(Imidazol-4-yl)-2-oxopropyl phosphate  (inside)
   Genes: lp_2558

333. (2R)-3-Sulfolactate + NAD+ <=> 3-Sulfopyruvate + NADH + H+ (R07136__in), EC 1.1.1.37, 1.1.1.337
   (2R)-3-Sulfolactate + NAD+ ⇌ H+ + NADH + 3-Sulfopyruvate  (inside)
   Genes: lp_1082 or lp_3150

334. ATP + 2-(Formamido)-N1-(5'-phosphoribosyl)acetamidine <=> ADP + Orthophosphate + Aminoimidazole ribotide (R04208__in), EC 6.3.3.1
   ATP + 2-(Formamido)-N1-(5'-phosphoribosyl)acetamidine ⇌ ADP + Aminoimidazole ribotide + Orthophosphate  (inside)
   Genes: lp_2722

335. ATP + Aminoimidazole ribotide + HCO3- <=> ADP + Orthophosphate + 5-Carboxyamino-1-(5-phospho-D-ribosyl)imidazole (R07404__in), EC 6.3.4.18
   ATP + Aminoimidazole ribotide + HCO3- ⇌ 5-Carboxyamino-1-(5-phospho-D-ribosyl)imidazole + ADP + Orthophosphate  (inside)
   Genes: lp_1141 or lp_2728

336. 5-Carboxyamino-1-(5-phospho-D-ribosyl)imidazole <=> 1-(5-Phospho-D-ribosyl)-5-amino-4-imidazolecarboxylate (R07405__in), EC 5.4.99.18
   5-Carboxyamino-1-(5-phospho-D-ribosyl)imidazole ⇌ 1-(5-Phospho-D-ribosyl)-5-amino-4-imidazolecarboxylate  (inside)
   Genes: lp_2729

337. ATP + 1-(5-Phospho-D-ribosyl)-5-amino-4-imidazolecarboxylate + L-Aspartate <=> ADP + Orthophosphate + 1-(5'-Phosphoribosyl)-5-amino-4-(N-succinocarboxamide)-imidazole (R04591__in), EC 6.3.2.6
   L-Aspartate + ATP + 1-(5-Phospho-D-ribosyl)-5-amino-4-imidazolecarboxylate ⇌ ADP + Orthophosphate + 1-(5'-Phosphoribosyl)-5-amino-4-(N-succinocarboxamide)-imidazole  (inside)
   Genes: lp_2727

338. 1-(5-Phospho-D-ribosyl)-ATP + Diphosphate <=> ATP + 5-Phospho-alpha-D-ribose 1-diphosphate (R01071__in), EC 2.4.2.17
   Diphosphate + 1-(5-Phospho-D-ribosyl)-ATP ⇌ ATP + 5-Phospho-alpha-D-ribose 1-diphosphate  (inside)
   Genes: lp_2560

339. Nicotinate D-ribonucleotide + Diphosphate + ADP + Orthophosphate <=> Nicotinate + 5-Phospho-alpha-D-ribose 1-diphosphate + ATP + H2O + H+ (R01724__in), EC 6.3.4.21
   Diphosphate + ADP + Orthophosphate + Nicotinate D-ribonucleotide ⇌ H2O + Nicotinate + H+ + ATP + 5-Phospho-alpha-D-ribose 1-diphosphate  (inside)
   Genes: lp_0565 or lp_2771

340. Nicotinate D-ribonucleoside + Orthophosphate <=> Nicotinate + alpha-D-Ribose 1-phosphate + H+ (R02295__in), EC 2.4.2.1
   Nicotinate D-ribonucleoside + Orthophosphate ⇌ Nicotinate + H+ + alpha-D-Ribose 1-phosphate  (inside)
   Genes: lp_0125

341. Xanthosine + Orthophosphate <=> Xanthine + alpha-D-Ribose 1-phosphate (R02297__in), EC 2.4.2.1
   Xanthosine + Orthophosphate ⇌ Xanthine + alpha-D-Ribose 1-phosphate  (inside)
   Genes: lp_0125

342. Adenosine + Orthophosphate <=> Adenine + alpha-D-Ribose 1-phosphate (R01561__in), EC 2.4.2.1
   Adenosine + Orthophosphate ⇌ Adenine + alpha-D-Ribose 1-phosphate  (inside)
   Genes: lp_0125

343. Xanthosine 5'-phosphate + H2O <=> Xanthosine + Orthophosphate (R02719__in), EC 3.1.3.5
   H2O + Xanthosine 5'-phosphate ⇌ Xanthosine + Orthophosphate  (inside)
   Genes: lp_2056 or lp_3400 or lp_2147 or lp_2879

344. XTP + H2O <=> Xanthosine 5'-phosphate + Diphosphate (R02720__in), EC 3.6.1.66
   H2O + XTP ⇌ Diphosphate + Xanthosine 5'-phosphate  (inside)
   Genes: lp_2267

345. IMP + H2O <=> Inosine + Orthophosphate (R01126__in), EC 3.1.3.99, 3.1.3.5
   H2O + IMP ⇌ Inosine + Orthophosphate  (inside)
   Genes: lp_3400 or lp_2879 or lp_2147 or lp_2056

346. GTP + IMP + L-Aspartate <=> GDP + Orthophosphate + N6-(1,2-Dicarboxyethyl)-AMP (R01135__in), EC 6.3.4.4
   L-Aspartate + GTP + IMP ⇌ N6-(1,2-Dicarboxyethyl)-AMP + GDP + Orthophosphate  (inside)
   Genes: lp_3270

347. ATP + dUDP <=> ADP + dUTP (R02331__in), EC 2.7.4.6
   ATP + dUDP ⇌ ADP + dUTP  (inside)
   Genes: lp_0242

348. dUTP + H2O <=> dUMP + Diphosphate (R02100__in), EC 3.6.1.23
   H2O + dUTP ⇌ Diphosphate + dUMP  (inside)
   Genes: lp_0604 or lp_1585

349. dUMP + H2O <=> Deoxyuridine + Orthophosphate (R02102__in), EC 3.1.3.89, 3.1.3.5
   H2O + dUMP ⇌ Deoxyuridine + Orthophosphate  (inside)
   Genes: lp_2056 or lp_2879 or lp_3400 or lp_2147

350. ATP + Deoxyuridine <=> ADP + dUMP (R02099__in), EC 2.7.1.21
   ATP + Deoxyuridine ⇌ ADP + dUMP  (inside)
   Genes: lp_2379

351. ATP + dUMP <=> ADP + dUDP (R02098__in), EC 2.7.4.4, 2.7.4.9
   ATP + dUMP ⇌ ADP + dUDP  (inside)
   Genes: lp_0703

352. dUTP + Cytidine <=> dUDP + CMP (R02372__in), EC 2.7.1.48
   Cytidine + dUTP ⇌ CMP + dUDP  (inside)
   Genes: lp_1562

353. 3'-UMP + H2O <=> Uridine + Orthophosphate (R01877__in), EC 3.1.3.6
   H2O + 3'-UMP ⇌ Uridine + Orthophosphate  (inside)
   Genes: lp_2056 or lp_3400

354. dTTP + D-Glucose 1-phosphate <=> Diphosphate + dTDP-glucose (R02328__in), EC 2.7.7.24
   D-Glucose 1-phosphate + dTTP ⇌ Diphosphate + dTDP-glucose  (inside)
   Genes: lp_1186

355. dTDP-glucose <=> dTDP-4-oxo-6-deoxy-D-glucose + H2O (R06513__in), EC 4.2.1.46
   dTDP-glucose ⇌ H2O + dTDP-4-oxo-6-deoxy-D-glucose  (inside)
   Genes: lp_1189

356. dTDP-4-oxo-6-deoxy-D-glucose <=> dTDP-4-dehydro-beta-L-rhamnose (R06514__in), EC 5.1.3.13
   dTDP-4-oxo-6-deoxy-D-glucose ⇌ dTDP-4-dehydro-beta-L-rhamnose  (inside)
   Genes: lp_1188

357. dTMP + H2O <=> Thymidine + Orthophosphate (R01569__in), EC 3.1.3.89, 3.1.3.5, 3.1.3.35
   H2O + dTMP ⇌ Thymidine + Orthophosphate  (inside)
   Genes: lp_2147 or lp_3400 or lp_2879 or lp_2056

358. ATP + Thymidine <=> ADP + dTMP (R01567__in), EC 2.7.1.21
   ATP + Thymidine ⇌ ADP + dTMP  (inside)
   Genes: lp_2379

359. Prephenate + NAD+ <=> 3-(4-Hydroxyphenyl)pyruvate + CO2 + NADH + H+ (R01728__in), EC 1.3.1.12
   Prephenate + NAD+ ⇌ H+ + NADH + 3-(4-Hydroxyphenyl)pyruvate + CO2  (inside)
   Genes: lp_2034

360. LL-2,6-Diaminoheptanedioate <=> meso-2,6-Diaminoheptanedioate (R02735__in), EC 5.1.1.7
   LL-2,6-Diaminoheptanedioate ⇌ meso-2,6-Diaminoheptanedioate  (inside)
   Genes: lp_2185

361. meso-2,6-Diaminoheptanedioate <=> L-Lysine + CO2 (R00451__in), EC 4.1.1.20
   meso-2,6-Diaminoheptanedioate ⇌ L-Lysine + CO2  (inside)
   Genes: lp_1713

362. LysW-gamma-L-lysine + H2O <=> L-Lysine + alpha-Aminoadipate carrier protein LysW (R09779__in), EC 3.5.1.130
   H2O + LysW-gamma-L-lysine ⇌ alpha-Aminoadipate carrier protein LysW + L-Lysine  (inside)
   Genes: lp_0488

363. L-2-Aminoadipate + alpha-Aminoadipate carrier protein LysW + ATP <=> LysW-gamma-L-alpha-aminoadipate + ADP + Orthophosphate (R09775__in), EC 6.3.2.43
   L-2-Aminoadipate + alpha-Aminoadipate carrier protein LysW + ATP ⇌ LysW-gamma-L-alpha-aminoadipate + ADP + Orthophosphate  (inside)
   Genes: lp_0484

364. L-Aspartate <=> beta-Alanine + CO2 (R00489__in), EC 4.1.1.15, 4.1.1.11
   L-Aspartate ⇌ beta-Alanine + CO2  (inside)
   Genes: lp_0579

365. ATP + L-Aspartate <=> ADP + 4-Phospho-L-aspartate (R00480__in), EC 2.7.2.4
   L-Aspartate + ATP ⇌ ADP + 4-Phospho-L-aspartate  (inside)
   Genes: lp_0979 or lp_2308

366. L-Aspartate 4-semialdehyde + Orthophosphate + NADP+ <=> 4-Phospho-L-aspartate + NADPH + H+ (R02291__in), EC 1.2.1.11
   NADP+ + L-Aspartate 4-semialdehyde + Orthophosphate ⇌ H+ + 4-Phospho-L-aspartate + NADPH  (inside)
   Genes: lp_2570 or lp_1346

367. ATP + dCDP <=> ADP + dCTP (R02326__in), EC 2.7.4.6
   ATP + dCDP ⇌ dCTP + ADP  (inside)
   Genes: lp_0242

368. dCTP + Cytidine <=> dCDP + CMP (R02371__in), EC 2.7.1.48
   dCTP + Cytidine ⇌ CMP + dCDP  (inside)
   Genes: lp_1562

369. ATP + dCMP <=> ADP + dCDP (R01665__in), EC 2.7.4.25, 2.7.4.14
   ATP + dCMP ⇌ ADP + dCDP  (inside)
   Genes: lp_1883

370. 5-Amino-6-(1-D-ribitylamino)uracil + L-3,4-Dihydroxybutan-2-one 4-phosphate <=> 6,7-Dimethyl-8-(D-ribityl)lumazine + 2 H2O + Orthophosphate (R04457__in), EC 2.5.1.78
   5-Amino-6-(1-D-ribitylamino)uracil + L-3,4-Dihydroxybutan-2-one 4-phosphate ⇌ 2 H2O + 6,7-Dimethyl-8-(D-ribityl)lumazine + Orthophosphate  (inside)
   Genes: lp_1438

371. 2 6,7-Dimethyl-8-(D-ribityl)lumazine <=> Riboflavin + 5-Amino-6-(1-D-ribitylamino)uracil (R00066__in), EC 2.5.1.9
   2 6,7-Dimethyl-8-(D-ribityl)lumazine ⇌ Riboflavin + 5-Amino-6-(1-D-ribitylamino)uracil  (inside)
   Genes: lp_1436

372. ATP + Riboflavin <=> ADP + FMN (R00549__in), EC 2.7.1.26
   Riboflavin + ATP ⇌ ADP + FMN  (inside)
   Genes: lp_2031 or lp_0850

373. ATP + FMN <=> Diphosphate + FAD (R00161__in), EC 2.7.7.2
   ATP + FMN ⇌ Diphosphate + FAD  (inside)
   Genes: lp_2031

374. 5-Amino-6-(5'-phospho-D-ribitylamino)uracil + H2O <=> 5-Amino-6-(1-D-ribitylamino)uracil + Orthophosphate (R07280__in), EC 3.1.3.104
   H2O + 5-Amino-6-(5'-phospho-D-ribitylamino)uracil ⇌ 5-Amino-6-(1-D-ribitylamino)uracil + Orthophosphate  (inside)
   Genes: lp_2913 or lp_0395 or lp_1876 or lp_0805 or lp_0824

375. ATP + D-Ribulose <=> ADP + D-Ribulose 5-phosphate (R01526__in), EC 2.7.1.47, 2.7.1.16
   ATP + D-Ribulose ⇌ ADP + D-Ribulose 5-phosphate  (inside)
   Genes: lp_3556

376. D-Ribitol 5-phosphate + NADP+ <=> D-Ribulose 5-phosphate + NADPH + H+ (R01525__in), EC 1.1.1.137, 1.1.1.405
   D-Ribitol 5-phosphate + NADP+ ⇌ H+ + NADPH + D-Ribulose 5-phosphate  (inside)
   Genes: lp_1817

377. 6-Phospho-D-gluconate + NADP+ <=> D-Ribulose 5-phosphate + CO2 + NADPH + H+ (R01528__in), EC 1.1.1.44, 1.1.1.351
   NADP+ + 6-Phospho-D-gluconate ⇌ H+ + NADPH + D-Ribulose 5-phosphate + CO2  (inside)
   Genes: lp_1541

378. ATP + D-Fructose 6-phosphate <=> ADP + D-Fructose 1,6-bisphosphate (R00756__in), EC 2.7.1.11
   ATP + D-Fructose 6-phosphate ⇌ ADP + D-Fructose 1,6-bisphosphate  (inside)
   Genes: lp_1898

379. H2O + alpha,alpha'-Trehalose 6-phosphate <=> D-Glucose + D-Glucose 6-phosphate (R00837__in), EC 3.2.1.93, 3.2.1.122
   H2O + alpha,alpha'-Trehalose 6-phosphate ⇌ D-Glucose 6-phosphate + D-Glucose  (inside)
   Genes: lp_0263

380. alpha,alpha-Trehalose + Orthophosphate <=> D-Glucose + beta-D-Glucose 1-phosphate (R02727__in), EC 2.4.1.64
   alpha,alpha-Trehalose + Orthophosphate ⇌ beta-D-Glucose 1-phosphate + D-Glucose  (inside)
   Genes: lp_3530

381. Maltose + Orthophosphate <=> D-Glucose + beta-D-Glucose 1-phosphate (R01555__in), EC 2.4.1.8
   Maltose + Orthophosphate ⇌ beta-D-Glucose 1-phosphate + D-Glucose  (inside)
   Genes: lp_1730 or lp_0181

382. Sucrose + H2O <=> D-Fructose + D-Glucose (R00801__in), EC 3.2.1.26, 3.2.1.20, 3.2.1.10, 3.2.1.48
   H2O + Sucrose ⇌ D-Glucose + D-Fructose  (inside)
   Genes: lp_0187 or lp_0189 or lp_0193 or lp_3627 or lp_3220 or lp_3534 or lp_0174

383. Maltose + H2O <=> 2 D-Glucose (R00028__in), EC 3.2.1.20
   H2O + Maltose ⇌ 2 D-Glucose  (inside)
   Genes: lp_3534 or lp_0193 or lp_0189

384. Stachyose + H2O <=> D-Gal alpha 1->6D-Gal alpha 1->6D-Glucose + D-Fructose (R03635__in), EC 3.2.1.26
   H2O + Stachyose ⇌ D-Gal alpha 1->6D-Gal alpha 1->6D-Glucose + D-Fructose  (inside)
   Genes: lp_0187

385. Raffinose + H2O <=> Melibiose + D-Fructose (R02410__in), EC 3.2.1.26
   H2O + Raffinose ⇌ Melibiose + D-Fructose  (inside)
   Genes: lp_0187

386. D-Glucose 1-phosphate <=> D-Glucose 6-phosphate (R08639__in), EC 5.4.2.2, 5.4.2.5
   D-Glucose 1-phosphate ⇌ D-Glucose 6-phosphate  (inside)
   Genes: lp_0764

387. Raffinose + H2O <=> D-Galactose + Sucrose (R01103__in), EC 3.2.1.22
   H2O + Raffinose ⇌ D-Galactose + Sucrose  (inside)
   Genes: lp_3485

388. ATP + alpha-D-Glucose <=> ADP + alpha-D-Glucose 6-phosphate (R01786__in), EC 2.7.1.2, 2.7.1.1
   alpha-D-Glucose + ATP ⇌ ADP + alpha-D-Glucose 6-phosphate  (inside)
   Genes: lp_1573

389. D-Glucose 1-phosphate <=> alpha-D-Glucose 6-phosphate (R00959__in), EC 5.4.2.2, 5.4.2.5
   D-Glucose 1-phosphate ⇌ alpha-D-Glucose 6-phosphate  (inside)
   Genes: lp_0764

390. alpha-D-Glucose 6-phosphate <=> beta-D-Glucose 6-phosphate (R02739__in), EC 5.3.1.9, 5.1.3.15
   alpha-D-Glucose 6-phosphate ⇌ beta-D-Glucose 6-phosphate  (inside)
   Genes: lp_2502

391. beta-D-Glucose 6-phosphate + NADP+ <=> D-Glucono-1,5-lactone 6-phosphate + NADPH + H+ (R02736__in), EC 1.1.1.49, 1.1.1.363
   beta-D-Glucose 6-phosphate + NADP+ ⇌ D-Glucono-1,5-lactone 6-phosphate + H+ + NADPH  (inside)
   Genes: lp_2681

392. L-Dihydroanticapsin + NAD+ <=> L-Anticapsin + NADH + H+ (R10917__in), EC 1.1.1.385
   NAD+ + L-Dihydroanticapsin ⇌ H+ + L-Anticapsin + NADH  (inside)
   Genes: lp_2764 or lp_3033 or lp_1674 or lp_3657 or lp_3500 or lp_3623

393. L-Homoserine + NADP+ <=> L-Aspartate 4-semialdehyde + NADPH + H+ (R01775__in), EC 1.1.1.3
   NADP+ + L-Homoserine ⇌ H+ + L-Aspartate 4-semialdehyde + NADPH  (inside)
   Genes: lp_2535 or lp_0571

394. L-Homoserine + NAD+ <=> L-Aspartate 4-semialdehyde + NADH + H+ (R01773__in), EC 1.1.1.3
   NAD+ + L-Homoserine ⇌ H+ + L-Aspartate 4-semialdehyde + NADH  (inside)
   Genes: lp_2535 or lp_0571

395. 2',3'-Cyclic UMP + H2O <=> 3'-UMP (R03538__in), EC 3.1.4.16
   H2O + 2',3'-Cyclic UMP ⇌ 3'-UMP  (inside)
   Genes: lp_2299 or lp_3400

396. scyllo-Inositol + NAD+ <=> 2,4,6/3,5-Pentahydroxycyclohexanone + NADH + H+ (R09953__in), EC 1.1.1.370
   NAD+ + scyllo-Inositol ⇌ H+ + 2,4,6/3,5-Pentahydroxycyclohexanone + NADH  (inside)
   Genes: lp_3605

397. myo-Inositol + NAD+ <=> 2,4,6/3,5-Pentahydroxycyclohexanone + NADH + H+ (R01183__in), EC 1.1.1.18
   myo-Inositol + NAD+ ⇌ H+ + 2,4,6/3,5-Pentahydroxycyclohexanone + NADH  (inside)
   Genes: lp_3606

398. scyllo-Inositol + NADP+ <=> 2,4,6/3,5-Pentahydroxycyclohexanone + NADPH + H+ (R09954__in), EC 1.1.1.371
   NADP+ + scyllo-Inositol ⇌ H+ + 2,4,6/3,5-Pentahydroxycyclohexanone + NADPH  (inside)
   Genes: lp_2604

399. 2,4,6/3,5-Pentahydroxycyclohexanone <=> 3D-3,5/4-Trihydroxycyclohexane-1,2-dione + H2O (R02782__in), EC 4.2.1.44
   2,4,6/3,5-Pentahydroxycyclohexanone ⇌ H2O + 3D-3,5/4-Trihydroxycyclohexane-1,2-dione  (inside)
   Genes: lp_3607

400. 2-Phospho-D-glycerate <=> 3-Phospho-D-glycerate (R01518__in), EC 5.4.2.12, 5.4.2.11
   2-Phospho-D-glycerate ⇌ 3-Phospho-D-glycerate  (inside)
   Genes: lp_3170 or lp_0597

401. ATP + D-Glycerate <=> ADP + 3-Phospho-D-glycerate (R01514__in), EC 2.7.1.31
   D-Glycerate + ATP ⇌ ADP + 3-Phospho-D-glycerate  (inside)
   Genes: lp_3266

402. myo-Inositol 4-phosphate + H2O <=> myo-Inositol + Orthophosphate (R01186__in), EC 3.1.3.25
   H2O + myo-Inositol 4-phosphate ⇌ myo-Inositol + Orthophosphate  (inside)
   Genes: lp_2147

403. Inositol 1-phosphate + H2O <=> myo-Inositol + Orthophosphate (R01185__in), EC 3.1.3.25
   H2O + Inositol 1-phosphate ⇌ myo-Inositol + Orthophosphate  (inside)
   Genes: lp_2147

404. 1D-myo-Inositol 3-phosphate + H2O <=> myo-Inositol + Orthophosphate (R01187__in), EC 3.1.3.25
   H2O + 1D-myo-Inositol 3-phosphate ⇌ myo-Inositol + Orthophosphate  (inside)
   Genes: lp_2147

405. ATP + Octanoic acid + Lipoyl-carrier protein E2 <=> [Lipoyl-carrier protein E2]-N6-octanoyl-L-lysine + AMP + Diphosphate (R12429__in), EC 6.3.1.20
   ATP + Octanoic acid + Lipoyl-carrier protein E2 ⇌ Diphosphate + AMP + [Lipoyl-carrier protein E2]-N6-octanoyl-L-lysine  (inside)
   Genes: lp_2643 or lp_2734

406. [Glycine cleavage system H]-N6-octanoyl-L-lysine + Lipoyl-carrier protein E2 <=> Glycine cleavage system H + [Lipoyl-carrier protein E2]-N6-octanoyl-L-lysine (R12425__in), EC 2.3.1.204
   [Glycine cleavage system H]-N6-octanoyl-L-lysine + Lipoyl-carrier protein E2 ⇌ Glycine cleavage system H + [Lipoyl-carrier protein E2]-N6-octanoyl-L-lysine  (inside)
   Genes: lp_0477

407. ATP + (R)-Lipoate + Glycine cleavage system H <=> Lipoylprotein + AMP + Diphosphate (R12433__in), EC 6.3.1.20
   Glycine cleavage system H + ATP + (R)-Lipoate ⇌ Diphosphate + AMP + Lipoylprotein  (inside)
   Genes: lp_2643 or lp_2734

408. 5-(N-Methyl-4,5-dihydro-1H-pyrrol-2-yl)pyridin-2-ol + H2O <=> 6-Hydroxypseudooxynicotine (R11049__in), EC 1.5.3.5, 1.5.3.6
   H2O + 5-(N-Methyl-4,5-dihydro-1H-pyrrol-2-yl)pyridin-2-ol ⇌ 6-Hydroxypseudooxynicotine  (inside)

409. Choline + NAD+ <=> Betaine aldehyde + NADH + H+ (R08557__in), EC 1.1.1.1
   Choline + NAD+ ⇌ H+ + Betaine aldehyde + NADH  (inside)
   Genes: lp_3662 or lp_0329

410. Choline + NADP+ <=> Betaine aldehyde + NADPH + H+ (R08558__in), EC 1.1.1.1
   Choline + NADP+ ⇌ H+ + Betaine aldehyde + NADPH  (inside)
   Genes: lp_0329 or lp_3662

411. 4-Hydroxycinnamyl aldehyde + CoA + NADP+ <=> p-Coumaroyl-CoA + NADPH + H+ (R01615__in), EC 1.2.1.44
   NADP+ + 4-Hydroxycinnamyl aldehyde + CoA ⇌ H+ + NADPH + p-Coumaroyl-CoA  (inside)
   Genes: lp_3098

412. ATP + GDP <=> ADP + GTP (R00330__in), EC 2.7.4.6
   ATP + GDP ⇌ ADP + GTP  (inside)
   Genes: lp_0242

413. Starch + Orthophosphate <=> Amylose + D-Glucose 1-phosphate (R02111__in), EC 2.4.1.1
   Orthophosphate + Starch ⇌ D-Glucose 1-phosphate + Amylose  (inside)
   Genes: lp_0024

414. UTP + D-Glucose 1-phosphate <=> Diphosphate + UDP-glucose (R00289__in), EC 2.7.7.64, 2.7.7.9
   D-Glucose 1-phosphate + UTP ⇌ Diphosphate + UDP-glucose  (inside)
   Genes: lp_0757

415. UDP-glucose + 1,2-Diacyl-sn-glycerol <=> UDP + 1,2-Diacyl-3-alpha-D-glucosyl-sn-glycerol (R10850__in), EC 2.4.1.337
   1,2-Diacyl-sn-glycerol + UDP-glucose ⇌ 1,2-Diacyl-3-alpha-D-glucosyl-sn-glycerol + UDP  (inside)
   Genes: lp_1275

416. UDP-glucose <=> UDP-alpha-D-galactose (R00291__in), EC 5.1.3.2
   UDP-glucose ⇌ UDP-alpha-D-galactose  (inside)
   Genes: lp_3481 or lp_0709

417. UDP-alpha-D-galactose <=> UDP-alpha-D-galactofuranose (R00505__in), EC 5.4.99.9
   UDP-alpha-D-galactose ⇌ UDP-alpha-D-galactofuranose  (inside)
   Genes: lp_1219 or lp_1176

418. UDP-glucose + alpha-D-Galactose 1-phosphate <=> D-Glucose 1-phosphate + UDP-alpha-D-galactose (R00955__in), EC 2.7.7.12
   alpha-D-Galactose 1-phosphate + UDP-glucose ⇌ D-Glucose 1-phosphate + UDP-alpha-D-galactose  (inside)
   Genes: lp_3480

419. ATP + D-Glucose 1-phosphate <=> Diphosphate + ADP-glucose (R00948__in), EC 2.7.7.27
   D-Glucose 1-phosphate + ATP ⇌ Diphosphate + ADP-glucose  (inside)
   Genes: lp_0021

420. Cinnamaldehyde + CoA + NADP+ <=> Cinnamoyl-CoA + NADPH + H+ (R02506__in), EC 1.2.1.44
   NADP+ + Cinnamaldehyde + CoA ⇌ H+ + NADPH + Cinnamoyl-CoA  (inside)
   Genes: lp_3098

421. 3-Hydroxypimeloyl-[acp] methyl ester <=> Enoylpimeloyl-[acp] methyl ester + H2O (R10121__in), EC 4.2.1.59
   3-Hydroxypimeloyl-[acp] methyl ester ⇌ H2O + Enoylpimeloyl-[acp] methyl ester  (inside)
   Genes: lp_1670

422. 6-Hydroxyprotopine <=> Dihydrosanguinarine + 2 H2O (R04701__in)
   6-Hydroxyprotopine ⇌ 2 H2O + Dihydrosanguinarine  (inside)

423. (S)-2,3,4,5-Tetrahydropyridine-2-carboxylate + H2O <=> L-2-Aminoadipate 6-semialdehyde (R02317__in), EC 1.2.1.31, 1.4.1.18
   H2O + (S)-2,3,4,5-Tetrahydropyridine-2-carboxylate ⇌ L-2-Aminoadipate 6-semialdehyde  (inside)

424. cis-3-Chloro-2-propene-1-ol + NAD+ <=> cis-3-Chloroallyl aldehyde + NADH + H+ (R05234__in), EC 1.1.1.1
   cis-3-Chloro-2-propene-1-ol + NAD+ ⇌ H+ + NADH + cis-3-Chloroallyl aldehyde  (inside)
   Genes: lp_3662 or lp_0329

425. 1-(5-Phospho-D-ribosyl)-ATP + H2O <=> Phosphoribosyl-AMP + Diphosphate (R04035__in), EC 3.6.1.31
   H2O + 1-(5-Phospho-D-ribosyl)-ATP ⇌ Diphosphate + Phosphoribosyl-AMP  (inside)
   Genes: lp_2552

426. Phosphoribosyl-AMP + H2O <=> 5-(5-Phospho-D-ribosylaminoformimino)-1-(5-phosphoribosyl)-imidazole-4-carboxamide (R04037__in), EC 3.5.4.19
   H2O + Phosphoribosyl-AMP ⇌ 5-(5-Phospho-D-ribosylaminoformimino)-1-(5-phosphoribosyl)-imidazole-4-carboxamide  (inside)
   Genes: lp_2553